One subsystem of EMBL GEMs Cohnella laeviribosi DSM 21336, a genome-scale metabolic model of Cohnella laeviribosi DSM 21336: 20 reactions and 24 genes.
The model file names no subsystems; reactions are grouped by the subsystem or pathway that their identifiers have in BiGG, VMH, KEGG or MetaCyc, so a group may be only a fragment of its pathway.

1. 3-deoxy-D-arabino-heptulosonate 7-phosphate synthetase, EC 2.5.1.54
   D-Erythrose 4-phosphate + H2O + Phosphoenolpyruvate => 2-Dehydro-3-deoxy-D-arabino-heptonate 7-phosphate + Phosphate  (cytosol)
   Genes: WP_019005011.1

2. 3-dehydroquinate synthase, EC 4.2.3.4
   2-Dehydro-3-deoxy-D-arabino-heptonate 7-phosphate => 3-Dehydroquinate + Phosphate  (cytosol)
   Genes: WP_019005465.1

3. 3-dehydroquinate dehydratase, irreversible, EC 4.2.1.10
   3-Dehydroquinate => 3-Dehydroshikimate + H2O  (cytosol)
   Genes: WP_019004530.1

4. Shikimate dehydrogenase, EC 1.1.1.282
   3-Dehydroshikimate + H+ + NADPH <=> NADP+ + Shikimate  (cytosol)
   Genes: WP_019006991.1

5. Shikimate kinase, EC 2.7.1.71
   ATP + Shikimate => ADP + H+ + Shikimate 5-phosphate  (cytosol)
   Genes: WP_051088356.1

6. 3-phosphoshikimate 1-carboxyvinyltransferase, EC 2.5.1.19
   Phosphoenolpyruvate + Shikimate 5-phosphate <=> 5-O-(1-Carboxyvinyl)-3-phosphoshikimate + Phosphate  (cytosol)
   Genes: WP_019007096.1

7. Chorismate synthase, EC 4.2.3.5
   5-O-(1-Carboxyvinyl)-3-phosphoshikimate => Chorismate + Phosphate  (cytosol)
   Genes: WP_019005466.1

8. Anthranilate synthase, EC 4.1.3.27
   Chorismate + L-Glutamine => Anthranilate + L-Glutamate + H+ + Pyruvate  (cytosol)
   Genes: WP_019005462.1 and WP_019006038.1

9. Anthranilate phosphoribosyltransferase, EC 2.4.2.18
   Anthranilate + 5-Phospho-alpha-D-ribose 1-diphosphate => Diphosphate + N-(5-Phospho-D-ribosyl)anthranilate  (cytosol)
   Genes: WP_019005461.1

10. Phosphoribosylanthranilate isomerase (irreversible), EC 5.3.1.24
   N-(5-Phospho-D-ribosyl)anthranilate => 1-(2-Carboxyphenylamino)-1-deoxy-D-ribulose 5-phosphate  (cytosol)
   Genes: WP_019005459.1

11. Indole-3-glycerol-phosphate synthase, EC 4.1.1.48
   1-(2-Carboxyphenylamino)-1-deoxy-D-ribulose 5-phosphate + H+ => C'-(3-Indolyl)-glycerol 3-phosphate + CO2 + H2O  (cytosol)
   Genes: WP_019005460.1

12. Tryptophan synthase (indoleglycerol phosphate), EC 4.2.1.20
   C'-(3-Indolyl)-glycerol 3-phosphate + L-Serine => Glyceraldehyde 3-phosphate + H2O + L-Tryptophan  (cytosol)
   Genes: WP_019005457.1 and WP_033395955.1

13. Tryptophan synthase (indoleglycerol phosphate), EC 4.2.1.20
   C'-(3-Indolyl)-glycerol 3-phosphate => Glyceraldehyde 3-phosphate + Indole  (cytosol)
   Genes: WP_019005457.1

14. Tryptophan synthase (indole), EC 4.2.1.20
   Indole + L-Serine => H2O + L-Tryptophan  (cytosol)
   Genes: WP_033395955.1

15. Phenylalanine transaminase, EC 2.6.1.9
   2-Oxoglutarate + L-Phenylalanine <=> L-Glutamate + Phenylpyruvate  (cytosol)
   Genes: WP_019004598.1 or WP_019004883.1 or WP_019005037.1 or WP_019005044.1 or WP_019005122.1 or WP_019005456.1

16. Tyrosine transaminase, EC 2.6.1.1, 2.6.1.5, 2.6.1.57
   2-Oxoglutarate + L-Tyrosine <=> 3-(4-Hydroxyphenyl)pyruvate + L-Glutamate  (cytosol)
   Genes: WP_019004598.1 or WP_019004883.1 or WP_019005037.1 or WP_019005044.1 or WP_019005456.1

17. Indolepyruvate ferredoxin oxidoreductase (phenylpyvurate)
   CoA + Phenylpyruvate + Ferredoxin (oxidized form 4:2) <=> CO2 + H+ + Phenylacetyl-CoA + Ferredoxin (reduced form 4:2)  (cytosol)

18. Chorismate mutase, EC 5.4.99.5
   Chorismate => Prephenate  (cytosol)
   Genes: WP_019004396.1 or WP_019005011.1 or WP_019005464.1

19. Prephenate dehydrogenase, EC 1.3.1.12
   NAD+ + Prephenate => 3-(4-Hydroxyphenyl)pyruvate + CO2 + NADH  (cytosol)
   Genes: WP_019005455.1

20. Prephenate dehydratase, EC 4.2.1.91
   H+ + Prephenate => CO2 + H2O + Phenylpyruvate  (cytosol)
   Genes: WP_019004399.1

Genes: WP_019005461.1, WP_019005462.1, WP_019006038.1, WP_019004396.1, WP_019005011.1, WP_019005464.1, WP_019005466.1, WP_019005465.1, WP_019004530.1, WP_019005460.1, WP_019004598.1, WP_019004883.1, WP_019005037.1, WP_019005044.1, WP_019005122.1, WP_019005456.1, WP_019005455.1, WP_019004399.1, WP_019005459.1, WP_019007096.1, WP_019006991.1, WP_051088356.1, WP_019005457.1, WP_033395955.1

Subsystem: Tyrosine, Tryptophan, and Phenylalanine Metabolism